PENTOSE PHOSPHATE PATHWAY in an organism or community that the file does not name
Subsystem of AUG15_reduced_model_CF_ZeLa_P2_Bio148 (LewisLabUCSD/iCHO3K), a genome-scale metabolic model of an organism or community that the file does not name. It holds 28 reactions and 29 genes.

- NADP+ + d-gluconate ⇌ H+ + NADPH + 5-dehydro-d-gluconate in the cytosol. 5-dehydro-D-gluconate reductase (EC 1.1.1, 1.1.1.69), no gene assigned.
- NAD+ + d-gluconate ⇌ H+ + NADH + 5-dehydro-d-gluconate in the cytosol. GapFill-R01738, encoded by Akr1b1 or Akr1b8.
- atp c10h12n5o13p3 [cytosol] + d-gluconate [cytosol] ⇌ H+ [cytosol] + adp c10h12n5o10p2 [cytosol] + 6-phospho-d-gluconate [endoplasmic reticulum]. Gluconokinase, encoded by Idnk or LOC103158792.
- 6-phospho-d-gluconate + NADP+ → co2 + NADPH + d-ribulose 5-phosphate(2-) in the endoplasmic reticulum. phosphogluconate dehydrogenase, endoplasmic reticulum (EC 1.1.1.351, 1.1.1.44), encoded by Pgd.
- alpha-d-ribose 5-phosphate ⇌ d-ribulose 5-phosphate(2-) in the endoplasmic reticulum. D-Ribose-5-phosphate ketol-isomerase Pentose phosphate pathway EC:5.3.1.6, encoded by LOC100763768 or Rpia or LOC100774704.
- d-glucose 6-phosphate + NAD+ ⇌ H+ + 6-phospho-d-glucono-1,5-lactone + NADH in the endoplasmic reticulum. glucose-6-phosphate dehydrogenase, endoplasmic reticulum, encoded by H6pd or G6pd.
- d-glucose 6-phosphate + NADP+ ⇌ H+ + 6-phospho-d-glucono-1,5-lactone + NADPH in the endoplasmic reticulum. glucose 6-phosphate dehydrogenase, endoplasmic reticulum, encoded by H6pd or G6pd.
- h2o + 6-phospho-d-glucono-1,5-lactone → H+ + 6-phospho-d-gluconate in the endoplasmic reticulum. 6-phosphogluconolactonase, endoplasmic reticulum (EC 3.1.1.31), encoded by H6pd.
- 3 NADP+ + 3 d-glucose 6-phosphate → 3 H+ + 3 NADPH + 3 6-phospho-d-glucono-1,5-lactone in the cytosol. Glucose 6-Phosphate Dehydrogenase (EC 1.1.1.363, 1.1.1.49), encoded by G6pd.
- h2o + 6-phospho-d-glucono-1,5-lactone → H+ + 6-phospho-d-gluconate in the cytosol. 6-phosphogluconolactonase (EC 3.1.1.31), encoded by Pgls.
- NAD+ + 6-phospho-d-gluconate ⇌ NADH + co2 + d-ribulose 5-phosphate(2-) in the cytosol. GAUGE-R10221, encoded by Pgd.
- d-ribulose 5-phosphate(2-) ⇌ d-xylulose 5-phosphate(2-) in the cytosol. ribulose 5-phosphate 3-epimerase (EC 5.1.3.1), encoded by Rpe.
- alpha-d-ribose 5-phosphate + d-xylulose 5-phosphate(2-) ⇌ glyceraldehyde 3-phosphate + sedoheptulose 7-phosphate in the cytosol. transketolase (EC 2.2.1.1), encoded by Tktl1 or Tkt or Tktl2.
- glyceraldehyde 3-phosphate + sedoheptulose 7-phosphate ⇌ d-fructose 6-phosphate + d-erythrose 4-phosphate in the cytosol. transaldolase (EC 2.2.1.2), encoded by Taldo1 or LOC100773203.
- d-xylulose 5-phosphate(2-) + d-erythrose 4-phosphate ⇌ d-fructose 6-phosphate + glyceraldehyde 3-phosphate in the cytosol. transketolase (EC 2.2.1.1), encoded by Tktl1 or Tkt or Tktl2.
- alpha-d-ribose 5-phosphate ⇌ d-ribulose 5-phosphate(2-) in the cytosol. ribose-5-phosphate isomerase (EC 5.3.1.6), encoded by LOC100763768 or Rpia or LOC100774704.
- NADP+ + 6-phospho-d-gluconate → co2 + NADPH + d-ribulose 5-phosphate(2-) in the cytosol. phosphogluconate dehydrogenase (EC 1.1.1.351, 1.1.1.44), encoded by Pgd.
- NAD+ + l-gulonate ⇌ H+ + NADH + 3-dehydro-l-gulonate in the cytosol. L-gulonate 3-dehydrogenase (EC 1.1.1.45), encoded by Cryl1.
- H+ + 3-dehydro-l-gulonate → co2 + l-xylulose in the cytosol. dehydro-L-gulonate decarboxylase (EC 4.1.1.34), no gene assigned.
- H+ + NADPH + l-xylulose ⇌ NADP+ + xylitol c5h12o5 in the cytosol. xylulose reductase (EC 1.1.1.10), encoded by Dcxr.
- H+ + NADPH + aldehydo-d-xylose ⇌ NADP+ + xylitol c5h12o5 in the cytosol. Xylitol:NADP+ Oxidoreductase, encoded by Akr1b1 or Akr1b8 or LOC100757262 or LOC100758120.
- NAD+ + xylitol c5h12o5 ⇌ H+ + NADH + d-xylulose in the cytosol. xylitol dehydrogenase (D-xyulose-forming), no gene assigned.
- atp c10h12n5o13p3 + d-xylulose → H+ + adp c10h12n5o10p2 + d-xylulose 5-phosphate(2-) in the cytosol. xylulokinase (EC 2.7.1.17), encoded by Xylb.
- alpha-d-ribose 1-phosphate ⇌ alpha-d-ribose 5-phosphate in the cytosol. phosphopentomutase (EC 5.4.2, 5.4.2.2, 5.4.2.7), encoded by Pgm1 or Pgm2.
- atp c10h12n5o13p3 + alpha-d-ribose 5-phosphate ⇌ amp c10h12n5o7p + H+ + 5-phospho-alpha-d-ribose 1-diphosphate in the cytosol. phosphoribosylpyrophosphate synthetase (EC 2.7.6.1), encoded by Prps2 or LOC100759137 or Prps1 or LOC100762070.
- 2-deoxy-d-ribose 1-phosphate ⇌ 2-deoxy-d-ribose 5-phosphate in the cytosol. 2-Deoxy-D-ribose 1-phosphate 1,5-phosphomutase Pentose phosphate pathway EC:5.4.2.7, encoded by Pgm2.
- 2-deoxy-d-ribose 5-phosphate → acetaldehyde + glyceraldehyde 3-phosphate in the cytosol. deoxyribose-phosphate aldolase (EC 4.1.2.4), encoded by Dera.
- atp c10h12n5o13p3 + d-gluconate → H+ + adp c10h12n5o10p2 + 6-phospho-d-gluconate in the cytosol. Gluconokinase, encoded by Idnk or LOC103158792.

Genes: Idnk, LOC103158792, Dera, H6pd, G6pd, Akr1b1, Akr1b8, Pgd, Cryl1, LOC100757262, LOC100758120, Pgls, Pgm1, Pgm2, Prps2, LOC100759137, Prps1, LOC100762070, LOC100763768, Rpia, LOC100774704, Rpe, Taldo1, LOC100773203, Tktl1, Tkt, Tktl2, Xylb, Dcxr